P1_C6 (Mvgnu/glyclact): ATP-driven transport
Organism: an organism or community that the file does not name
11 reactions and 16 genes.
The model file names no subsystems; reactions are grouped by the subsystem or pathway that their identifiers have in BiGG, VMH, KEGG or MetaCyc, so a group may be only a fragment of its pathway.

reaction | equation | compartment | EC | gene rule | PMID
L-arginine transport via ABC system | L-Arginine [extracellular space] + ATP [cytosol] + H2O [cytosol] => ADP [cytosol] + L-Arginine [cytosol] + H+ [cytosol] + Phosphate [cytosol] | several | 3.6.3.21 | BHEGOBKO_00508 or BHEGOBKO_02047 or BHEGOBKO_03534 or BHEGOBKO_03536 or (BHEGOBKO_00508 and BHEGOBKO_00509 and BHEGOBKO_00510) | -
L-asparagine transport via ABC system | L-Asparagine [extracellular space] + ATP [cytosol] + H2O [cytosol] => ADP [cytosol] + L-Asparagine [cytosol] + H+ [cytosol] + Phosphate [cytosol] | several | - | BHEGOBKO_00508 or BHEGOBKO_02047 or BHEGOBKO_03536 | -
Glycine transport via ABC system | ATP [cytosol] + Glycine [extracellular space] + H2O [cytosol] => ADP [cytosol] + Glycine [cytosol] + H+ [cytosol] + Phosphate [cytosol] | several | - | BHEGOBKO_00508 or BHEGOBKO_02047 or BHEGOBKO_03536 | -
L-lysine transport via ABC system | ATP [cytosol] + H2O [cytosol] + L-Lysine [extracellular space] => ADP [cytosol] + H+ [cytosol] + L-Lysine [cytosol] + Phosphate [cytosol] | several | 3.6.3.21 | BHEGOBKO_00508 or BHEGOBKO_02047 or BHEGOBKO_03536 | -
NAabc | ATP [cytosol] + H2O [cytosol] + Sodium [extracellular space] => ADP [cytosol] + H+ [cytosol] + Sodium [cytosol] + Phosphate [cytosol] | several | - | BHEGOBKO_01000 or BHEGOBKO_01257 | -
NO3abc | ATP [cytosol] + H2O [cytosol] + Nitrate [extracellular space] => ADP [cytosol] + H+ [cytosol] + Nitrate [cytosol] + Phosphate [cytosol] | several | - | BHEGOBKO_05386 or BHEGOBKO_05387 or (BHEGOBKO_03509 and BHEGOBKO_03510 and BHEGOBKO_04204) | -
PHEabc | ATP [cytosol] + H2O [cytosol] + L-Phenylalanine [extracellular space] => ADP [cytosol] + H+ [cytosol] + L-Phenylalanine [cytosol] + Phosphate [cytosol] | several | - | BHEGOBKO_00508 or BHEGOBKO_02047 or BHEGOBKO_03536 | -
L-serine transport via ABC system | ATP [cytosol] + H2O [cytosol] + L-Serine [extracellular space] => ADP [cytosol] + H+ [cytosol] + Phosphate [cytosol] + L-Serine [cytosol] | several | - | BHEGOBKO_00508 or BHEGOBKO_02047 or BHEGOBKO_03536 | -
L-threonine transport via ABC system | ATP [cytosol] + H2O [cytosol] + L-Threonine [extracellular space] => ADP [cytosol] + H+ [cytosol] + Phosphate [cytosol] + L-Threonine [cytosol] | several | - | BHEGOBKO_00508 or BHEGOBKO_02047 or BHEGOBKO_03536 or (BHEGOBKO_00882 and BHEGOBKO_00883 and BHEGOBKO_00884) | -
TRPabc | ATP [cytosol] + H2O [cytosol] + L-Tryptophan [extracellular space] => ADP [cytosol] + H+ [cytosol] + Phosphate [cytosol] + L-Tryptophan [cytosol] | several | - | BHEGOBKO_00508 or BHEGOBKO_02047 or BHEGOBKO_03536 | -
TYRabc | ATP [cytosol] + H2O [cytosol] + L-Tyrosine [extracellular space] => ADP [cytosol] + H+ [cytosol] + Phosphate [cytosol] + L-Tyrosine [cytosol] | several | - | BHEGOBKO_00508 or BHEGOBKO_02047 or BHEGOBKO_03536 | -